One subsystem of Path2Models BMID000000140324, a genome-scale metabolic model of Thermoproteus uzoniensis (strain 768-20): 18 reactions and 14 genes.
The model assigns no subsystems; reactions are grouped by the KEGG pathway of their KEGG reaction, so a group may be only a fragment of its pathway. Arrows are two-way because the pipeline did not curate directions.

reaction | equation | compartment | EC | gene rule | PMID
protoheme IX farnesyltransferase | H2O + heme b + Farnesyl diphosphate <=> diphosphate(3-) + ferroheme o | intracellular | 2.5.1.- | TUZN_RS05150 [TUZN_1077] or cyoE [TUZN_1256] | -
L-glutamate:tRNA(Glu) ligase (AMP-forming) | ATP + L-glutamate + tRNA(Glu) <=> diphosphate(3-) + AMP + L-glutamyl-tRNA(Glu) | intracellular | 6.1.1.17, 6.1.1.24 | TUZN_RS03170 [TUZN_0663] | -
L-glutamate-semialdehyde: NADP+ oxidoreductase(L-glutamyl-tRNA(Glu)-forming) | H(+) + NADPH + L-glutamyl-tRNA(Glu) <=> (S)-4-amino-5-oxopentanoic acid zwitterion + NADP(+) + tRNA(Glu) | intracellular | 1.2.1.70 | TUZN_RS09620 [TUZN_1978] | -
(S)-4-Amino-5-oxopentanoate 4,5-aminomutase | 5-aminolevulinate <=> (S)-4-amino-5-oxopentanoic acid zwitterion | intracellular | 5.4.3.8 | hemL [TUZN_1979] | -
porphobilinogen:(4-[2-carboxyethyl]-3-[carboxymethyl]pyrrol-2-yl)methyltransferase (hydrolysing) | H2O + 4 porphobilinogen(1-) <=> 4 NH4(+) + preuroporphyrinogen(8-) | intracellular | 2.5.1.61, 4.2.1.24, 4.3.1.8 | hemC [TUZN_1977] | -
Hydroxymethylbilane hydro-lyase(cyclizing) | H2O + uroporphyrinogen III(8-) <=> preuroporphyrinogen(8-) | intracellular | 4.2.1.75 | TUZN_RS09635 [TUZN_1981] | -
5-aminolevulinate hydro-lyase (adding 5-aminolevulinate and cyclizing; porphobilinogen-forming) | H(+) + 2 H2O + porphobilinogen(1-) <=> 2 5-aminolevulinate | intracellular | 4.2.1.24 | hemB [TUZN_1983] | -
S-Adenosyl-L-methionine:uroporphyrin-III C-methyltransferase | H(+) + 2 H(+) + siroheme <=> Fe(2+) + sirohydrochlorin | intracellular | 4.99.1.4 | TUZN_RS09640 [TUZN_1982] | -
S-Adenosyl-L-methionine:uroporphyrin-III C-methyltransferase | H(+) + NADH(2-) + sirohydrochlorin <=> NAD(+) + dihydrosirohydrochlorin | intracellular | 1.3.1.76, 2.1.1.107 | TUZN_RS09640 [TUZN_1982] | -
S-adenosyl-L-methionine:uroporphyrin-III C-methyltransferase | H(+) + 2 S-adenosyl-L-homocysteine + dihydrosirohydrochlorin <=> 2 S-adenosyl-L-methionine + uroporphyrinogen III(8-) | intracellular | 2.1.1.107 | cobA [TUZN_1980] | -
ATP:cob(I)yrinic acid-a,c-diamide Cobeta-adenosyltransferase | H(+) + ATP + Cob(I)yrinate a,c diamide <=> adenosylcob(III)yrinate a,c-diamide + triphosphate(4-) | intracellular | 2.5.1.17 | TUZN_RS08000 [TUZN_1654] | -
ATP:cobinamide Cobeta-adenosyltransferase | H(+) + cob(I)inamide + ATP <=> triphosphate(4-) + adenosylcobinamide | intracellular | 2.5.1.17 | TUZN_RS08000 [TUZN_1654] | -
adenosylcobyric acid:(R)-1-aminopropan-2-ol ligase (ADP-forming) | H(+) + adenosylcobinamide + ADP + phosphate <=> (2R)-2-hydroxypropylammonium + ATP + adenosylcobyrate | intracellular | 6.3.1.10 | TUZN_RS01615 [TUZN_0342] | -
adenosylcobyric acid:(R)-1-aminopropan-2-yl phosphate ligase | H(+) + ADP + adenosylcobinamide phosphate(1-) + phosphate <=> (R)-1-ammoniopropan-2-yl phosphate(1-) + ATP + adenosylcobyrate | intracellular | 6.3.1.10 | TUZN_RS01615 [TUZN_0342] | -
adenosylcobinamide amidohydrolase | H2O + adenosylcobinamide <=> (2R)-2-hydroxypropylammonium + adenosylcobyrate | intracellular | 3.5.1.90 | TUZN_RS01615 [TUZN_0342] | -
R05223 | H(+) + GMP(3-) + adenosylcobalamin <=> adenosylcobinamide-GDP + alpha-ribazole | intracellular | 2.7.8.26 | cobS [TUZN_1649] | -
R05224 | 2 H2O + 2 ATP + 2 L-glutamine zwitterion + hydrogenobyrinate <=> 2 H(+) + 2 ADP + 2 L-glutamate + 2 phosphate + hydrogenobyrinate a,c-diamide | intracellular | 6.3.5.9 | TUZN_RS11605 [TUZN_1066] | -
cobyrinate:L-glutamine amido-ligase (ADP-forming) | 2 H(+) + 2 ADP + 2 L-glutamate + 2 phosphate + cob(II)yrinic acid a,c diamide(4-) <=> cob(II)yrinate(6-) + 2 H2O + 2 ATP + 2 L-glutamine zwitterion | intracellular | 6.3.5.11 | TUZN_RS11605 [TUZN_1066] | -

Genes: TUZN_RS05150, cyoE, TUZN_RS09635, cobA, hemC, hemB, hemL, TUZN_RS09620, TUZN_RS03170, TUZN_RS09640, TUZN_RS11605, TUZN_RS08000, cobS, TUZN_RS01615

Subsystem: Porphyrin and chlorophyll metabolism